De Novo Triacylglycerol Biosynthesis TG(16:0/20:5(5Z,8Z,11Z,14Z,17Z)/22:5(7Z,10Z,13Z,16Z,19Z)) (SMP0018193, PW019068)

Organism: Homo sapiens
Category: Metabolic

Description:
A triglyceride (TG, triacylglycerol, TAG, or triacylglyceride) is an ester derived from glycerol and three fatty acids. Triglycerides are the main constituents of body fat in humans and other animals, as well as vegetable fat. They are also present in the blood to enable the bidirectional transference of adipose fat and blood glucose from the liver, and are a major component of human skin oils. (Wikipedia) De novo biosynthesis of triglycerides is also known as the phosphatidic acid pathway, and it is mainly associated with the liver and adipose tissue. All membrane-localized enzymes are coloured dark green in the image. First, dihydroxyacetone phosphate (or glycerone phosphate) from glycolysis is used by the cytosolic enzyme glycerol-3-phosphate dehydrogenase [NAD(+)] to synthesize sn-glycerol 3-phosphate. Second, the mitochondrial outer membrane enzyme glycerol-3-phosphate acyltransferase esterifies an acyl-group to the sn-1 position of sn-glycerol 3-phosphate to form 1-acyl-sn-glycerol 3-phosphate (lysophosphatidic acid or LPA). The next three steps are localized to the endoplasmic reticulum membrane. The enzyme 1-acyl-sn-glycerol-3-phosphate acyltransferase converts LPA into phosphatidic acid (1,2-diacyl-sn-glycerol 3-phosphate) by esterifying an acyl-group to the sn-2 position of the glycerol backbone. Next, magnesium-dependent phosphatidate phosphatase catalyzes the conversion of phosphatidic acid into diacylglycerol. Last, the enzyme diacylglycerol O-acyltransferase synthesizes triacylglycerol from diacylglycerol and a fatty acyl-CoA.

Proteins:
Glycerol-3-phosphate acyltransferase 1, mitochondrial (GPAM, Q9HCL2); Glycerol-3-phosphate dehydrogenase [NAD(+)], cytoplasmic (GPD1, P21695); 1-acyl-sn-glycerol-3-phosphate acyltransferase alpha (AGPAT1, Q99943); Diacylglycerol O-acyltransferase 1 (DGAT1, O75907); Phosphatidate phosphatase LPIN1 (LPIN1, Q14693)

Metabolites:
Clupanodonoyl-CoA; Coenzyme A; DG(16:0/20:5(5Z,8Z,11Z,14Z,17Z)/0:0); Dihydroxyacetone phosphate; Eicosapentaenoyl-CoA; Glycerol 3-phosphate; Hydrogen Ion; LPA(16:0/0:0); NAD; NADH; PA(16:0/20:5(5Z,8Z,11Z,14Z,17Z)); Palmityl-CoA; Phosphate; TG(16:0/20:5(5Z,8Z,11Z,14Z,17Z)/22:5(7Z,10Z,13Z,16Z,19Z)); Water

Reactions:
1. NADH + Dihydroxyacetone phosphate + Hydrogen Ion => NAD + Glycerol 3-phosphate; catalysed by Glycerol-3-phosphate dehydrogenase [NAD(+)], cytoplasmic (GPD1)
2. Palmityl-CoA + Glycerol 3-phosphate => Coenzyme A + LPA(16:0/0:0); catalysed by Glycerol-3-phosphate acyltransferase 1, mitochondrial (GPAM)
3. Eicosapentaenoyl-CoA + LPA(16:0/0:0) => Coenzyme A + PA(16:0/20:5(5Z,8Z,11Z,14Z,17Z)); catalysed by 1-acyl-sn-glycerol-3-phosphate acyltransferase alpha (AGPAT1)
4. Water + PA(16:0/20:5(5Z,8Z,11Z,14Z,17Z)) => DG(16:0/20:5(5Z,8Z,11Z,14Z,17Z)/0:0) + Phosphate; catalysed by Phosphatidate phosphatase LPIN1 (LPIN1)
5. Clupanodonoyl-CoA + DG(16:0/20:5(5Z,8Z,11Z,14Z,17Z)/0:0) => Coenzyme A + TG(16:0/20:5(5Z,8Z,11Z,14Z,17Z)/22:5(7Z,10Z,13Z,16Z,19Z)); catalysed by Diacylglycerol O-acyltransferase 1 (DGAT1)

Linked pathways:
Glycolysis via Dihydroxyacetone phosphate

References:
PMID 18238778, PMID 21873652, PMID 16214399, PMID 8944226, PMID 24549054, PMID 7772607, PMID 14702039, PMID 17974005